One subsystem of Lactobacillus rhamnosus LOCK900 (Tjmoutinho/Lactobacillus), a genome-scale metabolic model of Lacticaseibacillus rhamnosus: 17 reactions and 17 genes.
The model file names no subsystems; reactions are grouped by the subsystem or pathway that their identifiers have in BiGG, VMH, KEGG or MetaCyc, so a group may be only a fragment of its pathway.

reaction | equation | compartment | EC | gene rule | PMID
L-ribulose-5-phosphate 4-epimerase | L-ribulose-5-phosphate <-> D-Xylulose5-phosphate | cytosol | 5.1.3.4 | 1316933_._3_._peg_._2668 | -
ATP:D-xylulose 5-phosphotransferase | ATP + D-Lyxulose <-> ADP + H+ + D-Xylulose5-phosphate | cytosol | 2.7.1.17 | 1316933_._3_._peg_._433 | -
ATP:D-ribulose 5-phosphotransferase | ATP + D-Ribulose <-> ADP + H+ + D-Ribulose5-phosphate | cytosol | 2.7.1.16, 2.7.1.47 | 1316933_._3_._peg_._348 | -
D-xylose aldose-ketose-isomerase | Xylose <-> D-Lyxulose | cytosol | 5.3.1.5 | 1316933_._3_._peg_._1014 or 1316933_._3_._peg_._1066 | -
UTP:alpha-D-glucose-1-phosphate uridylyltransferase | UTP + Glucose-1-phosphate <-> PPi + UDP-glucose | cytosol | 2.7.7.9 | 1316933_._3_._peg_._990 | -
ATP:3-dehydro-L-gulonate 6-phosphotransferase | ATP + 3-Dehydro-L-gulonate <-> ADP + H+ + 3-keto-L-gulonate-6-phosphate | cytosol | 2.7.1.53 | 1316933_._3_._peg_._383 | -
D-Galacturonate aldose-ketose-isomerase | D-Galacturonate <-> D-Tagaturonate | cytosol | 5.3.1.12 | 1316933_._3_._peg_._50 | -
ATP:L-xylulose 1-phosphotransferase | ATP + L-Lyxulose <-> ADP + H+ + L-Xylulose 1-phosphate | cytosol | 2.7.1.5 | 1316933_._3_._peg_._2614 or 1316933_._3_._peg_._383 | -
L-xylulose 1-phosphate glycolaldehyde-lyase (glycerone-phosphate-forming) | L-Xylulose 1-phosphate <-> Glycerone-phosphate + Glycolaldehyde | cytosol | 4.1.2.19 | 1316933_._3_._peg_._187 | -
L-ribulose-5-phosphate 3-epimerase | L-ribulose-5-phosphate <-> L-Xylulose 5-phosphate | cytosol | 5.-.-.-, 5.1.3.1, 5.1.3.22 | 1316933_._3_._peg_._1748 or 1316933_._3_._peg_._598 | -
ATP:L-xylulose 5-phosphotransferase | ATP + L-Lyxulose <-> ADP + H+ + L-Xylulose 5-phosphate | cytosol | 2.7.1.53 | 1316933_._3_._peg_._383 | -
D-Mannonate:NAD+ 5-oxidoreductase | NAD + D-Mannonate <-> NADH + H+ + D-Fructuronate | cytosol | 1.1.1.57 | 1316933_._3_._peg_._52 | -
D-glucuronate aldose-ketose-isomerase | Glucuronate <-> D-Fructuronate | cytosol | 5.3.1.12 | 1316933_._3_._peg_._50 | -
L-Arabitol:NADP+ 1-oxidoreductase | NADP + L-Lyxitol <-> NADPH + H+ + L-Arabinose | cytosol | 1.1.1.21 | 1316933_._3_._peg_._243 | -
L-Arabinose aldose-ketose-isomerase | L-Arabinose <-> L-Ribulose | cytosol | 5.3.1.4 | 1316933_._3_._peg_._310 | -
D-mannonate hydro-lyase | D-Mannonate -> H2O + 2-keto-3-deoxygluconate | cytosol | 4.2.1.8 | 1316933_._3_._peg_._51 | -
2-Dehydro-3-deoxy-D-gluconate:NAD+ 5-oxidoreductase | NAD + 2-keto-3-deoxygluconate <-> NADH + H+ + 2,5-Diketo-3-deoxy-D-gluconate | cytosol | 1.1.1.125, 1.1.1.127 | 1316933_._3_._peg_._2634 or 1316933_._3_._peg_._2634 | -

Genes: 1316933_._3_._peg_._433, 1316933_._3_._peg_._2668, 1316933_._3_._peg_._348, 1316933_._3_._peg_._310, 1316933_._3_._peg_._1014, 1316933_._3_._peg_._1066, 1316933_._3_._peg_._990, 1316933_._3_._peg_._2634, 1316933_._3_._peg_._383, 1316933_._3_._peg_._50, 1316933_._3_._peg_._2614, 1316933_._3_._peg_._1748, 1316933_._3_._peg_._598, 1316933_._3_._peg_._52, 1316933_._3_._peg_._243, 1316933_._3_._peg_._51, 1316933_._3_._peg_._187

Subsystem: Pentose and glucuronate interconversions